One subsystem of Automatically generated from KEGG database (eljungqvist/eciGEL), a genome-scale metabolic model of an organism or community that the file does not name: 126 reactions and 14 genes.

1. Malonyl-CoA:[acyl-carrier-protein] S-malonyltransferase, EC 2.3.1.39, 2.3.1.85, 2.3.1.86, 2.3.1.-
   Malonyl-CoA + Acyl-carrier protein -> CoA + Malonyl-[acyl-carrier protein]  (cytosol)
   Genes: IB49_16175
   Note: Included by getKEGGModelForOrganism (using HMMs)

2. Malonyl-CoA:[acyl-carrier-protein] S-malonyltransferase (reversible), EC 2.3.1.39, 2.3.1.85, 2.3.1.86, 2.3.1.-
   CoA + Malonyl-[acyl-carrier protein] -> Malonyl-CoA + Acyl-carrier protein  (cytosol)
   Genes: IB49_16175
   Note: Included by getKEGGModelForOrganism (using HMMs)

3. Acyl-[acyl-carrier-protein]:malonyl-[acyl-carrier-protein] C-acyltransferase (decarboxylating) (reversible), EC 2.3.1.41, 2.3.1.85, 2.3.1.86, 2.3.1.179
   CO2 + Acyl-carrier protein + Acetoacetyl-[acp] -> H+ + Malonyl-[acyl-carrier protein] + Acetyl-[acyl-carrier protein]  (cytosol)
   Genes: IB49_14345
   Note: Included by getKEGGModelForOrganism (using HMMs)

4. Acyl-[acyl-carrier-protein]:malonyl-[acyl-carrier-protein] C-acyltransferase (decarboxylating), EC 2.3.1.41, 2.3.1.85, 2.3.1.86, 2.3.1.179
   H+ + Malonyl-[acyl-carrier protein] + Acetyl-[acyl-carrier protein] -> CO2 + Acyl-carrier protein + Acetoacetyl-[acp]  (cytosol)
   Genes: IB49_14345
   Note: Included by getKEGGModelForOrganism (using HMMs)

5. dodecanoyl-[acyl-carrier-protein]:malonyl-[acyl-carrier-protein] C-acyltransferase (decarboxylating) (reversible), EC 2.3.1.41, 2.3.1.85, 2.3.1.86, 2.3.1.179
   CO2 + Acyl-carrier protein + 3-Oxotetradecanoyl-[acp] -> H+ + Malonyl-[acyl-carrier protein] + Dodecanoyl-[acyl-carrier protein]  (cytosol)
   Genes: IB49_14345
   Note: Included by getKEGGModelForOrganism (using HMMs)

6. dodecanoyl-[acyl-carrier-protein]:malonyl-[acyl-carrier-protein] C-acyltransferase (decarboxylating), EC 2.3.1.41, 2.3.1.85, 2.3.1.86, 2.3.1.179
   H+ + Malonyl-[acyl-carrier protein] + Dodecanoyl-[acyl-carrier protein] -> CO2 + Acyl-carrier protein + 3-Oxotetradecanoyl-[acp]  (cytosol)
   Genes: IB49_14345
   Note: Included by getKEGGModelForOrganism (using HMMs)

7. butyryl-[acyl-carrier protein]:malonyl-[acyl-carrier-protein] C-acyltransferase (decarboxylating) (reversible), EC 2.3.1.41, 2.3.1.85, 2.3.1.86, 2.3.1.179
   CO2 + Acyl-carrier protein + 3-Oxohexanoyl-[acp] -> H+ + Malonyl-[acyl-carrier protein] + Butyryl-[acp]  (cytosol)
   Genes: IB49_14345
   Note: Included by getKEGGModelForOrganism (using HMMs)

8. butyryl-[acyl-carrier protein]:malonyl-[acyl-carrier-protein] C-acyltransferase (decarboxylating), EC 2.3.1.41, 2.3.1.85, 2.3.1.86, 2.3.1.179
   H+ + Malonyl-[acyl-carrier protein] + Butyryl-[acp] -> CO2 + Acyl-carrier protein + 3-Oxohexanoyl-[acp]  (cytosol)
   Genes: IB49_14345
   Note: Included by getKEGGModelForOrganism (using HMMs)

9. hexanoyl-[acyl-carrier protein]:malonyl-[acyl-carrier-protein] C-acyltransferase (decarboxylating) (reversible), EC 2.3.1.41, 2.3.1.85, 2.3.1.86, 2.3.1.179
   CO2 + Acyl-carrier protein + 3-Oxooctanoyl-[acp] -> H+ + Malonyl-[acyl-carrier protein] + Hexanoyl-[acp]  (cytosol)
   Genes: IB49_14345
   Note: Included by getKEGGModelForOrganism (using HMMs)

10. hexanoyl-[acyl-carrier protein]:malonyl-[acyl-carrier-protein] C-acyltransferase (decarboxylating), EC 2.3.1.41, 2.3.1.85, 2.3.1.86, 2.3.1.179
   H+ + Malonyl-[acyl-carrier protein] + Hexanoyl-[acp] -> CO2 + Acyl-carrier protein + 3-Oxooctanoyl-[acp]  (cytosol)
   Genes: IB49_14345
   Note: Included by getKEGGModelForOrganism (using HMMs)

11. Octanoyl-[acyl-carrier protein]:malonyl-[acyl-carrier-protein] C-acyltransferase (decarboxylating) (reversible), EC 2.3.1.41, 2.3.1.85, 2.3.1.86, 2.3.1.179
   CO2 + Acyl-carrier protein + 3-Oxodecanoyl-[acp] -> H+ + Malonyl-[acyl-carrier protein] + Octanoyl-[acp]  (cytosol)
   Genes: IB49_14345
   Note: Included by getKEGGModelForOrganism (using HMMs)

12. Octanoyl-[acyl-carrier protein]:malonyl-[acyl-carrier-protein] C-acyltransferase (decarboxylating), EC 2.3.1.41, 2.3.1.85, 2.3.1.86, 2.3.1.179
   H+ + Malonyl-[acyl-carrier protein] + Octanoyl-[acp] -> CO2 + Acyl-carrier protein + 3-Oxodecanoyl-[acp]  (cytosol)
   Genes: IB49_14345
   Note: Included by getKEGGModelForOrganism (using HMMs)

13. Decanoyl-[acyl-carrier protein]:malonyl-[acyl-carrier-protein] C-acyltransferase (decarboxylating) (reversible), EC 2.3.1.41, 2.3.1.85, 2.3.1.86, 2.3.1.179
   CO2 + Acyl-carrier protein + 3-Oxododecanoyl-[acp] -> H+ + Malonyl-[acyl-carrier protein] + Decanoyl-[acp]  (cytosol)
   Genes: IB49_14345
   Note: Included by getKEGGModelForOrganism (using HMMs)

14. Decanoyl-[acyl-carrier protein]:malonyl-[acyl-carrier-protein] C-acyltransferase (decarboxylating), EC 2.3.1.41, 2.3.1.85, 2.3.1.86, 2.3.1.179
   H+ + Malonyl-[acyl-carrier protein] + Decanoyl-[acp] -> CO2 + Acyl-carrier protein + 3-Oxododecanoyl-[acp]  (cytosol)
   Genes: IB49_14345
   Note: Included by getKEGGModelForOrganism (using HMMs)

15. Tetradecanoyl-[acyl-carrier protein]:malonyl-[acyl-carrier-protein] C-acyltransferase (decarboxylating) (reversible), EC 2.3.1.41, 2.3.1.85, 2.3.1.86, 2.3.1.179
   CO2 + Acyl-carrier protein + 3-Oxohexadecanoyl-[acp] -> H+ + Malonyl-[acyl-carrier protein] + Tetradecanoyl-[acp]  (cytosol)
   Genes: IB49_14345
   Note: Included by getKEGGModelForOrganism (using HMMs)

16. Tetradecanoyl-[acyl-carrier protein]:malonyl-[acyl-carrier-protein] C-acyltransferase (decarboxylating), EC 2.3.1.41, 2.3.1.85, 2.3.1.86, 2.3.1.179
   H+ + Malonyl-[acyl-carrier protein] + Tetradecanoyl-[acp] -> CO2 + Acyl-carrier protein + 3-Oxohexadecanoyl-[acp]  (cytosol)
   Genes: IB49_14345
   Note: Included by getKEGGModelForOrganism (using HMMs)

17. (3R)-3-hydroxypalmitoyl-[acyl-carrier-protein]:NADP+ oxidoreductase (reversible), EC 1.1.1.100, 1.1.1.-, 2.3.1.85, 2.3.1.86
   NADPH + H+ + 3-Oxohexadecanoyl-[acp] -> NADP+ + (3R)-3-Hydroxypalmitoyl-[acyl-carrier protein]  (cytosol)
   Genes: IB49_16180
   Note: Included by getKEGGModelForOrganism (using HMMs)

18. (3R)-3-hydroxypalmitoyl-[acyl-carrier-protein]:NADP+ oxidoreductase, EC 1.1.1.100, 1.1.1.-, 2.3.1.85, 2.3.1.86
   NADP+ + (3R)-3-Hydroxypalmitoyl-[acyl-carrier protein] -> NADPH + H+ + 3-Oxohexadecanoyl-[acp]  (cytosol)
   Genes: IB49_16180
   Note: Included by getKEGGModelForOrganism (using HMMs)

19. (3R)-3-hydroxypalmitoyl-[acyl-carrier-protein]:NADP+ oxidoreductase (reversible), EC 1.1.1.100, 1.1.1.-, 2.3.1.85, 2.3.1.86
   NADPH + H+ + 3-Oxohexadecanoyl-[acp] -> NADP+ + (3R)-3-Hydroxypalmitoyl-[acyl-carrier protein]  (cytosol)
   Genes: IB49_05650
   Note: Included by getKEGGModelForOrganism (using HMMs)

20. (3R)-3-hydroxypalmitoyl-[acyl-carrier-protein]:NADP+ oxidoreductase, EC 1.1.1.100, 1.1.1.-, 2.3.1.85, 2.3.1.86
   NADP+ + (3R)-3-Hydroxypalmitoyl-[acyl-carrier protein] -> NADPH + H+ + 3-Oxohexadecanoyl-[acp]  (cytosol)
   Genes: IB49_05650
   Note: Included by getKEGGModelForOrganism (using HMMs)

21. (3R)-3-hydroxypalmitoyl-[acyl-carrier-protein]:NADP+ oxidoreductase (reversible), EC 1.1.1.100, 1.1.1.-, 2.3.1.85, 2.3.1.86
   NADPH + H+ + 3-Oxohexadecanoyl-[acp] -> NADP+ + (3R)-3-Hydroxypalmitoyl-[acyl-carrier protein]  (cytosol)
   Genes: IB49_05745
   Note: Included by getKEGGModelForOrganism (using HMMs)

22. (3R)-3-hydroxypalmitoyl-[acyl-carrier-protein]:NADP+ oxidoreductase, EC 1.1.1.100, 1.1.1.-, 2.3.1.85, 2.3.1.86
   NADP+ + (3R)-3-Hydroxypalmitoyl-[acyl-carrier protein] -> NADPH + H+ + 3-Oxohexadecanoyl-[acp]  (cytosol)
   Genes: IB49_05745
   Note: Included by getKEGGModelForOrganism (using HMMs)

23. (3R)-3-hydroxypalmitoyl-[acyl-carrier-protein] hydro-lyase, EC 2.3.1.85, 2.3.1.86, 2.3.1.-, 4.2.1.59
   (3R)-3-Hydroxypalmitoyl-[acyl-carrier protein] -> H2O + trans-Hexadec-2-enoyl-[acp]  (cytosol)
   Genes: IB49_09195
   Note: Included by getKEGGModelForOrganism (using HMMs)

24. (3R)-3-hydroxypalmitoyl-[acyl-carrier-protein] hydro-lyase (reversible), EC 2.3.1.85, 2.3.1.86, 2.3.1.-, 4.2.1.59
   H2O + trans-Hexadec-2-enoyl-[acp] -> (3R)-3-Hydroxypalmitoyl-[acyl-carrier protein]  (cytosol)
   Genes: IB49_09195
   Note: Included by getKEGGModelForOrganism (using HMMs)

25. hexadecanoyl-[acp]:NADP+ trans-2-oxidoreductase (reversible), EC 1.3.1.10, 1.3.1.39, 1.3.1.104, 1.3.1.-
   NADPH + H+ + trans-Hexadec-2-enoyl-[acp] -> NADP+ + Hexadecanoyl-[acp]  (cytosol)
   Genes: IB49_12935
   Note: Included by getKEGGModelForOrganism (using HMMs)

26. Oleoyl-[acyl-carrier-protein] hydrolase
   H2O + Hexadecanoyl-[acp] -> H+ + Acyl-carrier protein + Hexadecanoic acid  (cytosol)
   Genes: IB49_00680

27. Oleoyl-[acyl-carrier-protein] hydrolase
   H2O + Hexadecanoyl-[acp] -> H+ + Acyl-carrier protein + Hexadecanoic acid  (cytosol)
   Genes: IB49_01350

28. Oleoyl-[acyl-carrier-protein] hydrolase
   H2O + Hexadecanoyl-[acp] -> H+ + Acyl-carrier protein + Hexadecanoic acid  (cytosol)
   Genes: IB49_18150

29. hexadecanoyl-[acp]:NADP+ trans-2-oxidoreductase, EC 1.3.1.10, 1.3.1.39, 1.3.1.104, 1.3.1.-
   NADP+ + Hexadecanoyl-[acp] -> NADPH + H+ + trans-Hexadec-2-enoyl-[acp]  (cytosol)
   Genes: IB49_12935
   Note: Included by getKEGGModelForOrganism (using HMMs)

30. hexadecanoyl-[acp]:NADP+ trans-2-oxidoreductase (reversible), EC 1.3.1.10, 1.3.1.39, 1.3.1.104, 1.3.1.-
   NADPH + H+ + trans-Hexadec-2-enoyl-[acp] -> NADP+ + Hexadecanoyl-[acp]  (cytosol)
   Genes: IB49_14495
   Note: Included by getKEGGModelForOrganism (using HMMs)

31. hexadecanoyl-[acp]:NADP+ trans-2-oxidoreductase, EC 1.3.1.10, 1.3.1.39, 1.3.1.104, 1.3.1.-
   NADP+ + Hexadecanoyl-[acp] -> NADPH + H+ + trans-Hexadec-2-enoyl-[acp]  (cytosol)
   Genes: IB49_14495
   Note: Included by getKEGGModelForOrganism (using HMMs)

32. 3oxoacyl-acp synthase (c18:0), EC 2.3.1.41, 2.3.1.179, 2.3.1.199, 2.3.1.-
   H+ + Malonyl-[acyl-carrier protein] + Hexadecanoyl-[acp] -> CO2 + Acyl-carrier protein + 3-Oxostearoyl-[acp]  (cytosol)
   Genes: IB49_14345
   Note: Included by getKEGGModelForOrganism (using HMMs)

33. 3oxoacyl-acp reductase (c18:0), EC 1.1.1.100, 2.3.1.-
   NADPH + H+ + 3-Oxostearoyl-[acp] -> NADP+ + (R)-3-Hydroxyoctadecanoyl-[acp]  (cytosol)
   Genes: IB49_16180
   Note: Included by getKEGGModelForOrganism (using HMMs)

34. (reversible), EC 1.1.1.100, 2.3.1.-
   NADP+ + (R)-3-Hydroxyoctadecanoyl-[acp] -> NADPH + H+ + 3-Oxostearoyl-[acp]  (cytosol)
   Genes: IB49_16180
   Note: Included by getKEGGModelForOrganism (using HMMs)

35. 3oxoacyl-acp reductase (c18:0), EC 1.1.1.100, 2.3.1.-
   NADPH + H+ + 3-Oxostearoyl-[acp] -> NADP+ + (R)-3-Hydroxyoctadecanoyl-[acp]  (cytosol)
   Genes: IB49_05650
   Note: Included by getKEGGModelForOrganism (using HMMs)

36. (reversible), EC 1.1.1.100, 2.3.1.-
   NADP+ + (R)-3-Hydroxyoctadecanoyl-[acp] -> NADPH + H+ + 3-Oxostearoyl-[acp]  (cytosol)
   Genes: IB49_05650
   Note: Included by getKEGGModelForOrganism (using HMMs)

37. 3oxoacyl-acp reductase (c18:0), EC 1.1.1.100, 2.3.1.-
   NADPH + H+ + 3-Oxostearoyl-[acp] -> NADP+ + (R)-3-Hydroxyoctadecanoyl-[acp]  (cytosol)
   Genes: IB49_05745
   Note: Included by getKEGGModelForOrganism (using HMMs)

38. (reversible), EC 1.1.1.100, 2.3.1.-
   NADP+ + (R)-3-Hydroxyoctadecanoyl-[acp] -> NADPH + H+ + 3-Oxostearoyl-[acp]  (cytosol)
   Genes: IB49_05745
   Note: Included by getKEGGModelForOrganism (using HMMs)

39. 3hydroxyacyl-acp dehydratase (c18:0), EC 2.3.1.-, 4.2.1.-
   (R)-3-Hydroxyoctadecanoyl-[acp] -> H2O + (2E)-Octadecenoyl-[acp]  (cytosol)
   Genes: IB49_09195
   Note: Included by getKEGGModelForOrganism (using HMMs)

40. (reversible), EC 2.3.1.-, 4.2.1.-
   H2O + (2E)-Octadecenoyl-[acp] -> (R)-3-Hydroxyoctadecanoyl-[acp]  (cytosol)
   Genes: IB49_09195
   Note: Included by getKEGGModelForOrganism (using HMMs)

41. octadecanoyl-[acp]:NAD+ trans-2-oxidoreductase, EC 1.3.1.9, 1.3.1.-, 2.3.1.-
   NADH + H+ + (2E)-Octadecenoyl-[acp] -> NAD+ + Octadecanoyl-[acyl-carrier protein]  (cytosol)
   Genes: IB49_14495
   Note: Included by getKEGGModelForOrganism (using HMMs)

42. octadecanoyl-[acp]:NAD+ trans-2-oxidoreductase (reversible), EC 1.3.1.9, 1.3.1.-, 2.3.1.-
   NAD+ + Octadecanoyl-[acyl-carrier protein] -> NADH + H+ + (2E)-Octadecenoyl-[acp]  (cytosol)
   Genes: IB49_14495
   Note: Included by getKEGGModelForOrganism (using HMMs)

43. octadecanoyl-[acp]:NAD+ trans-2-oxidoreductase, EC 1.3.1.9, 1.3.1.-, 2.3.1.-
   NADH + H+ + (2E)-Octadecenoyl-[acp] -> NAD+ + Octadecanoyl-[acyl-carrier protein]  (cytosol)
   Genes: IB49_01360
   Note: Included by getKEGGModelForOrganism (using HMMs)

44. octadecanoyl-[acp]:NAD+ trans-2-oxidoreductase (reversible), EC 1.3.1.9, 1.3.1.-, 2.3.1.-
   NAD+ + Octadecanoyl-[acyl-carrier protein] -> NADH + H+ + (2E)-Octadecenoyl-[acp]  (cytosol)
   Genes: IB49_01360
   Note: Included by getKEGGModelForOrganism (using HMMs)

45. fatty-acyl-ACP hydrolase
   H2O + Octadecanoyl-[acyl-carrier protein] -> Acyl-carrier protein + ocdca  (cytosol)
   Genes: IB49_00680

46. fatty-acyl-ACP hydrolase
   H2O + Octadecanoyl-[acyl-carrier protein] -> Acyl-carrier protein + ocdca  (cytosol)
   Genes: IB49_01350

47. fatty-acyl-ACP hydrolase
   H2O + Octadecanoyl-[acyl-carrier protein] -> Acyl-carrier protein + ocdca  (cytosol)
   Genes: IB49_18150

48. acetyl-CoA:malonyl-[acyl-carrier protein] C-acetyltransferase (decarboxylating), EC 2.3.1.180
   Acetyl-CoA + H+ + Malonyl-[acyl-carrier protein] -> CoA + CO2 + Acetoacetyl-[acp]  (cytosol)
   Genes: IB49_14340
   Note: Included by getKEGGModelForOrganism (using HMMs)

49. (3R)-3-hydroxybutanoyl-[acyl-carrier protein]:NADP+ oxidoreductase (reversible), EC 1.1.1.100, 1.1.1.-, 2.3.1.85, 2.3.1.86
   NADPH + 2 H+ + Acetoacetyl-[acp] -> NADP+ + (3R)-3-Hydroxybutanoyl-[acyl-carrier protein]  (cytosol)
   Genes: IB49_16180
   Note: Included by getKEGGModelForOrganism (using HMMs)

50. (3R)-3-hydroxybutanoyl-[acyl-carrier-protein] hydro-lyase, EC 2.3.1.85, 2.3.1.86, 2.3.1.-, 4.2.1.59
   (3R)-3-Hydroxybutanoyl-[acyl-carrier protein] -> H2O + But-2-enoyl-[acyl-carrier protein]  (cytosol)
   Genes: IB49_09195
   Note: Included by getKEGGModelForOrganism (using HMMs)

51. (3R)-3-hydroxybutanoyl-[acyl-carrier-protein] hydro-lyase (reversible), EC 2.3.1.85, 2.3.1.86, 2.3.1.-, 4.2.1.59
   H2O + But-2-enoyl-[acyl-carrier protein] -> (3R)-3-Hydroxybutanoyl-[acyl-carrier protein]  (cytosol)
   Genes: IB49_09195
   Note: Included by getKEGGModelForOrganism (using HMMs)

52. (3R)-3-hydroxybutanoyl-[acyl-carrier protein]:NADP+ oxidoreductase, EC 1.1.1.100, 1.1.1.-, 2.3.1.85, 2.3.1.86
   NADP+ + (3R)-3-Hydroxybutanoyl-[acyl-carrier protein] -> NADPH + 2 H+ + Acetoacetyl-[acp]  (cytosol)
   Genes: IB49_16180
   Note: Included by getKEGGModelForOrganism (using HMMs)

53. (3R)-3-hydroxybutanoyl-[acyl-carrier protein]:NADP+ oxidoreductase (reversible), EC 1.1.1.100, 1.1.1.-, 2.3.1.85, 2.3.1.86
   NADPH + 2 H+ + Acetoacetyl-[acp] -> NADP+ + (3R)-3-Hydroxybutanoyl-[acyl-carrier protein]  (cytosol)
   Genes: IB49_05650
   Note: Included by getKEGGModelForOrganism (using HMMs)

54. (3R)-3-hydroxybutanoyl-[acyl-carrier protein]:NADP+ oxidoreductase, EC 1.1.1.100, 1.1.1.-, 2.3.1.85, 2.3.1.86
   NADP+ + (3R)-3-Hydroxybutanoyl-[acyl-carrier protein] -> NADPH + 2 H+ + Acetoacetyl-[acp]  (cytosol)
   Genes: IB49_05650
   Note: Included by getKEGGModelForOrganism (using HMMs)

55. (3R)-3-hydroxybutanoyl-[acyl-carrier protein]:NADP+ oxidoreductase (reversible), EC 1.1.1.100, 1.1.1.-, 2.3.1.85, 2.3.1.86
   NADPH + 2 H+ + Acetoacetyl-[acp] -> NADP+ + (3R)-3-Hydroxybutanoyl-[acyl-carrier protein]  (cytosol)
   Genes: IB49_05745
   Note: Included by getKEGGModelForOrganism (using HMMs)

56. (3R)-3-hydroxybutanoyl-[acyl-carrier protein]:NADP+ oxidoreductase, EC 1.1.1.100, 1.1.1.-, 2.3.1.85, 2.3.1.86
   NADP+ + (3R)-3-Hydroxybutanoyl-[acyl-carrier protein] -> NADPH + 2 H+ + Acetoacetyl-[acp]  (cytosol)
   Genes: IB49_05745
   Note: Included by getKEGGModelForOrganism (using HMMs)

57. acetyl-CoA:malonyl-[acyl-carrier protein] C-acetyltransferase (decarboxylating) (reversible), EC 2.3.1.180
   CoA + CO2 + Acetoacetyl-[acp] -> Acetyl-CoA + H+ + Malonyl-[acyl-carrier protein]  (cytosol)
   Genes: IB49_14340
   Note: Included by getKEGGModelForOrganism (using HMMs)

58. butyryl-[acp]:NADP+ trans-2-oxidoreductase (reversible), EC 1.3.1.10, 1.3.1.39, 1.3.1.104, 1.3.1.-
   NADPH + But-2-enoyl-[acyl-carrier protein] -> NADP+ + Butyryl-[acp]  (cytosol)
   Genes: IB49_12935
   Note: Included by getKEGGModelForOrganism (using HMMs)

59. butyryl-[acp]:NADP+ trans-2-oxidoreductase, EC 1.3.1.10, 1.3.1.39, 1.3.1.104, 1.3.1.-
   NADP+ + Butyryl-[acp] -> NADPH + But-2-enoyl-[acyl-carrier protein]  (cytosol)
   Genes: IB49_12935
   Note: Included by getKEGGModelForOrganism (using HMMs)

60. butyryl-[acp]:NADP+ trans-2-oxidoreductase (reversible), EC 1.3.1.10, 1.3.1.39, 1.3.1.104, 1.3.1.-
   NADPH + But-2-enoyl-[acyl-carrier protein] -> NADP+ + Butyryl-[acp]  (cytosol)
   Genes: IB49_14495
   Note: Included by getKEGGModelForOrganism (using HMMs)

61. butyryl-[acp]:NADP+ trans-2-oxidoreductase, EC 1.3.1.10, 1.3.1.39, 1.3.1.104, 1.3.1.-
   NADP+ + Butyryl-[acp] -> NADPH + But-2-enoyl-[acyl-carrier protein]  (cytosol)
   Genes: IB49_14495
   Note: Included by getKEGGModelForOrganism (using HMMs)

62. tetradecanoyl-[acp]:NADP+ trans-2-oxidoreductase, EC 1.3.1.10, 1.3.1.39, 1.3.1.104, 1.3.1.-
   NADP+ + Tetradecanoyl-[acp] -> NADPH + H+ + trans-Tetradec-2-enoyl-[acp]  (cytosol)
   Genes: IB49_12935
   Note: Included by getKEGGModelForOrganism (using HMMs)

63. (3R)-3-hydroxytetradecanoyl-[acyl-carrier-protein] hydro-lyase (reversible), EC 2.3.1.85, 2.3.1.86, 2.3.1.-, 4.2.1.59
   H2O + H+ + trans-Tetradec-2-enoyl-[acp] -> (3R)-3-Hydroxytetradecanoyl-[acyl-carrier protein]  (cytosol)
   Genes: IB49_09195
   Note: Included by getKEGGModelForOrganism (using HMMs)

64. (3R)-3-hydroxytetradecanoyl-[acyl-carrier-protein]:NADP+ oxidoreductase, EC 1.1.1.100, 1.1.1.-, 2.3.1.85, 2.3.1.86
   NADP+ + (3R)-3-Hydroxytetradecanoyl-[acyl-carrier protein] -> NADPH + 2 H+ + 3-Oxotetradecanoyl-[acp]  (cytosol)
   Genes: IB49_16180
   Note: Included by getKEGGModelForOrganism (using HMMs)

65. (3R)-3-hydroxytetradecanoyl-[acyl-carrier-protein]:NADP+ oxidoreductase (reversible), EC 1.1.1.100, 1.1.1.-, 2.3.1.85, 2.3.1.86
   NADPH + 2 H+ + 3-Oxotetradecanoyl-[acp] -> NADP+ + (3R)-3-Hydroxytetradecanoyl-[acyl-carrier protein]  (cytosol)
   Genes: IB49_16180
   Note: Included by getKEGGModelForOrganism (using HMMs)

66. (3R)-3-hydroxytetradecanoyl-[acyl-carrier-protein]:NADP+ oxidoreductase, EC 1.1.1.100, 1.1.1.-, 2.3.1.85, 2.3.1.86
   NADP+ + (3R)-3-Hydroxytetradecanoyl-[acyl-carrier protein] -> NADPH + 2 H+ + 3-Oxotetradecanoyl-[acp]  (cytosol)
   Genes: IB49_05650
   Note: Included by getKEGGModelForOrganism (using HMMs)

67. (3R)-3-hydroxytetradecanoyl-[acyl-carrier-protein]:NADP+ oxidoreductase (reversible), EC 1.1.1.100, 1.1.1.-, 2.3.1.85, 2.3.1.86
   NADPH + 2 H+ + 3-Oxotetradecanoyl-[acp] -> NADP+ + (3R)-3-Hydroxytetradecanoyl-[acyl-carrier protein]  (cytosol)
   Genes: IB49_05650
   Note: Included by getKEGGModelForOrganism (using HMMs)

68. (3R)-3-hydroxytetradecanoyl-[acyl-carrier-protein]:NADP+ oxidoreductase, EC 1.1.1.100, 1.1.1.-, 2.3.1.85, 2.3.1.86
   NADP+ + (3R)-3-Hydroxytetradecanoyl-[acyl-carrier protein] -> NADPH + 2 H+ + 3-Oxotetradecanoyl-[acp]  (cytosol)
   Genes: IB49_05745
   Note: Included by getKEGGModelForOrganism (using HMMs)

69. (3R)-3-hydroxytetradecanoyl-[acyl-carrier-protein]:NADP+ oxidoreductase (reversible), EC 1.1.1.100, 1.1.1.-, 2.3.1.85, 2.3.1.86
   NADPH + 2 H+ + 3-Oxotetradecanoyl-[acp] -> NADP+ + (3R)-3-Hydroxytetradecanoyl-[acyl-carrier protein]  (cytosol)
   Genes: IB49_05745
   Note: Included by getKEGGModelForOrganism (using HMMs)

70. (3R)-3-hydroxytetradecanoyl-[acyl-carrier-protein] hydro-lyase, EC 2.3.1.85, 2.3.1.86, 2.3.1.-, 4.2.1.59
   (3R)-3-Hydroxytetradecanoyl-[acyl-carrier protein] -> H2O + H+ + trans-Tetradec-2-enoyl-[acp]  (cytosol)
   Genes: IB49_09195
   Note: Included by getKEGGModelForOrganism (using HMMs)

71. tetradecanoyl-[acp]:NADP+ trans-2-oxidoreductase (reversible), EC 1.3.1.10, 1.3.1.39, 1.3.1.104, 1.3.1.-
   NADPH + H+ + trans-Tetradec-2-enoyl-[acp] -> NADP+ + Tetradecanoyl-[acp]  (cytosol)
   Genes: IB49_12935
   Note: Included by getKEGGModelForOrganism (using HMMs)

72. tetradecanoyl-[acp]:NADP+ trans-2-oxidoreductase, EC 1.3.1.10, 1.3.1.39, 1.3.1.104, 1.3.1.-
   NADP+ + Tetradecanoyl-[acp] -> NADPH + H+ + trans-Tetradec-2-enoyl-[acp]  (cytosol)
   Genes: IB49_14495
   Note: Included by getKEGGModelForOrganism (using HMMs)

73. tetradecanoyl-[acp]:NADP+ trans-2-oxidoreductase (reversible), EC 1.3.1.10, 1.3.1.39, 1.3.1.104, 1.3.1.-
   NADPH + H+ + trans-Tetradec-2-enoyl-[acp] -> NADP+ + Tetradecanoyl-[acp]  (cytosol)
   Genes: IB49_14495
   Note: Included by getKEGGModelForOrganism (using HMMs)

74. fatty-acyl-ACP hydrolase
   H2O + Tetradecanoyl-[acp] -> Acyl-carrier protein + Myristic acid  (cytosol)
   Genes: IB49_00680

75. fatty-acyl-ACP hydrolase
   H2O + Tetradecanoyl-[acp] -> Acyl-carrier protein + Myristic acid  (cytosol)
   Genes: IB49_01350

76. fatty-acyl-ACP hydrolase
   H2O + Tetradecanoyl-[acp] -> Acyl-carrier protein + Myristic acid  (cytosol)
   Genes: IB49_18150

77. (3R)-3-hydroxydodecanoyl-[acyl-carrier-protein]:NADP+ oxidoreductase (reversible), EC 1.1.1.100, 1.1.1.-, 2.3.1.85, 2.3.1.86
   NADPH + H+ + 3-Oxododecanoyl-[acp] -> NADP+ + (R)-3-Hydroxydodecanoyl-[acp]  (cytosol)
   Genes: IB49_16180
   Note: Included by getKEGGModelForOrganism (using HMMs)

78. (3R)-3-hydroxydodecanoyl-[acyl-carrier-protein]:NADP+ oxidoreductase, EC 1.1.1.100, 1.1.1.-, 2.3.1.85, 2.3.1.86
   NADP+ + (R)-3-Hydroxydodecanoyl-[acp] -> NADPH + H+ + 3-Oxododecanoyl-[acp]  (cytosol)
   Genes: IB49_16180
   Note: Included by getKEGGModelForOrganism (using HMMs)

79. (3R)-3-hydroxydodecanoyl-[acyl-carrier-protein]:NADP+ oxidoreductase (reversible), EC 1.1.1.100, 1.1.1.-, 2.3.1.85, 2.3.1.86
   NADPH + H+ + 3-Oxododecanoyl-[acp] -> NADP+ + (R)-3-Hydroxydodecanoyl-[acp]  (cytosol)
   Genes: IB49_05650
   Note: Included by getKEGGModelForOrganism (using HMMs)

80. (3R)-3-hydroxydodecanoyl-[acyl-carrier-protein]:NADP+ oxidoreductase, EC 1.1.1.100, 1.1.1.-, 2.3.1.85, 2.3.1.86
   NADP+ + (R)-3-Hydroxydodecanoyl-[acp] -> NADPH + H+ + 3-Oxododecanoyl-[acp]  (cytosol)
   Genes: IB49_05650
   Note: Included by getKEGGModelForOrganism (using HMMs)

81. (3R)-3-hydroxydodecanoyl-[acyl-carrier-protein]:NADP+ oxidoreductase (reversible), EC 1.1.1.100, 1.1.1.-, 2.3.1.85, 2.3.1.86
   NADPH + H+ + 3-Oxododecanoyl-[acp] -> NADP+ + (R)-3-Hydroxydodecanoyl-[acp]  (cytosol)
   Genes: IB49_05745
   Note: Included by getKEGGModelForOrganism (using HMMs)

82. (3R)-3-hydroxydodecanoyl-[acyl-carrier-protein]:NADP+ oxidoreductase, EC 1.1.1.100, 1.1.1.-, 2.3.1.85, 2.3.1.86
   NADP+ + (R)-3-Hydroxydodecanoyl-[acp] -> NADPH + H+ + 3-Oxododecanoyl-[acp]  (cytosol)
   Genes: IB49_05745
   Note: Included by getKEGGModelForOrganism (using HMMs)

83. (3R)-3-hydroxydodecanoyl-[acyl-carrier-protein] hydro-lyase, EC 2.3.1.85, 2.3.1.86, 2.3.1.-, 4.2.1.59
   (R)-3-Hydroxydodecanoyl-[acp] -> H2O + trans-Dodec-2-enoyl-[acp]  (cytosol)
   Genes: IB49_09195
   Note: Included by getKEGGModelForOrganism (using HMMs)

84. dodecanoyl-[acp]:NADP+ trans-2-oxidoreductase (reversible), EC 1.3.1.10, 1.3.1.39, 1.3.1.104, 1.3.1.-
   NADPH + H+ + trans-Dodec-2-enoyl-[acp] -> NADP+ + Dodecanoyl-[acyl-carrier protein]  (cytosol)
   Genes: IB49_12935
   Note: Included by getKEGGModelForOrganism (using HMMs)

85. dodecanoyl-[acp]:NADP+ trans-2-oxidoreductase, EC 1.3.1.10, 1.3.1.39, 1.3.1.104, 1.3.1.-
   NADP+ + Dodecanoyl-[acyl-carrier protein] -> NADPH + H+ + trans-Dodec-2-enoyl-[acp]  (cytosol)
   Genes: IB49_12935
   Note: Included by getKEGGModelForOrganism (using HMMs)

86. dodecanoyl-[acp]:NADP+ trans-2-oxidoreductase (reversible), EC 1.3.1.10, 1.3.1.39, 1.3.1.104, 1.3.1.-
   NADPH + H+ + trans-Dodec-2-enoyl-[acp] -> NADP+ + Dodecanoyl-[acyl-carrier protein]  (cytosol)
   Genes: IB49_14495
   Note: Included by getKEGGModelForOrganism (using HMMs)

87. dodecanoyl-[acp]:NADP+ trans-2-oxidoreductase, EC 1.3.1.10, 1.3.1.39, 1.3.1.104, 1.3.1.-
   NADP+ + Dodecanoyl-[acyl-carrier protein] -> NADPH + H+ + trans-Dodec-2-enoyl-[acp]  (cytosol)
   Genes: IB49_14495
   Note: Included by getKEGGModelForOrganism (using HMMs)

88. (3R)-3-hydroxydodecanoyl-[acyl-carrier-protein] hydro-lyase (reversible), EC 2.3.1.85, 2.3.1.86, 2.3.1.-, 4.2.1.59
   H2O + trans-Dodec-2-enoyl-[acp] -> (R)-3-Hydroxydodecanoyl-[acp]  (cytosol)
   Genes: IB49_09195
   Note: Included by getKEGGModelForOrganism (using HMMs)

89. decanoyl-[acp]:NADP+ trans-2-oxidoreductase, EC 1.3.1.10, 1.3.1.39, 1.3.1.104, 1.3.1.-
   NADP+ + Decanoyl-[acp] -> NADPH + H+ + trans-Dec-2-enoyl-[acp]  (cytosol)
   Genes: IB49_12935
   Note: Included by getKEGGModelForOrganism (using HMMs)

90. (3R)-3-hydroxydecanoyl-[acyl-carrier-protein] hydro-lyase (reversible), EC 2.3.1.85, 2.3.1.86, 2.3.1.-, 4.2.1.59
   H2O + trans-Dec-2-enoyl-[acp] -> (3R)-3-Hydroxydecanoyl-[acyl-carrier protein]  (cytosol)
   Genes: IB49_09195
   Note: Included by getKEGGModelForOrganism (using HMMs)

91. (3R)-3-hydroxydecanoyl-[acyl-carrier-protein]:NADP+ oxidoreductase, EC 1.1.1.100, 1.1.1.-, 2.3.1.85, 2.3.1.86
   NADP+ + (3R)-3-Hydroxydecanoyl-[acyl-carrier protein] -> NADPH + H+ + 3-Oxodecanoyl-[acp]  (cytosol)
   Genes: IB49_16180
   Note: Included by getKEGGModelForOrganism (using HMMs)

92. (3R)-3-hydroxydecanoyl-[acyl-carrier-protein]:NADP+ oxidoreductase (reversible), EC 1.1.1.100, 1.1.1.-, 2.3.1.85, 2.3.1.86
   NADPH + H+ + 3-Oxodecanoyl-[acp] -> NADP+ + (3R)-3-Hydroxydecanoyl-[acyl-carrier protein]  (cytosol)
   Genes: IB49_16180
   Note: Included by getKEGGModelForOrganism (using HMMs)

93. (3R)-3-hydroxydecanoyl-[acyl-carrier-protein]:NADP+ oxidoreductase, EC 1.1.1.100, 1.1.1.-, 2.3.1.85, 2.3.1.86
   NADP+ + (3R)-3-Hydroxydecanoyl-[acyl-carrier protein] -> NADPH + H+ + 3-Oxodecanoyl-[acp]  (cytosol)
   Genes: IB49_05650
   Note: Included by getKEGGModelForOrganism (using HMMs)

94. (3R)-3-hydroxydecanoyl-[acyl-carrier-protein]:NADP+ oxidoreductase (reversible), EC 1.1.1.100, 1.1.1.-, 2.3.1.85, 2.3.1.86
   NADPH + H+ + 3-Oxodecanoyl-[acp] -> NADP+ + (3R)-3-Hydroxydecanoyl-[acyl-carrier protein]  (cytosol)
   Genes: IB49_05650
   Note: Included by getKEGGModelForOrganism (using HMMs)

95. (3R)-3-hydroxydecanoyl-[acyl-carrier-protein]:NADP+ oxidoreductase, EC 1.1.1.100, 1.1.1.-, 2.3.1.85, 2.3.1.86
   NADP+ + (3R)-3-Hydroxydecanoyl-[acyl-carrier protein] -> NADPH + H+ + 3-Oxodecanoyl-[acp]  (cytosol)
   Genes: IB49_05745
   Note: Included by getKEGGModelForOrganism (using HMMs)

96. (3R)-3-hydroxydecanoyl-[acyl-carrier-protein]:NADP+ oxidoreductase (reversible), EC 1.1.1.100, 1.1.1.-, 2.3.1.85, 2.3.1.86
   NADPH + H+ + 3-Oxodecanoyl-[acp] -> NADP+ + (3R)-3-Hydroxydecanoyl-[acyl-carrier protein]  (cytosol)
   Genes: IB49_05745
   Note: Included by getKEGGModelForOrganism (using HMMs)

97. (3R)-3-hydroxydecanoyl-[acyl-carrier-protein] hydro-lyase, EC 2.3.1.85, 2.3.1.86, 2.3.1.-, 4.2.1.59
   (3R)-3-Hydroxydecanoyl-[acyl-carrier protein] -> H2O + trans-Dec-2-enoyl-[acp]  (cytosol)
   Genes: IB49_09195
   Note: Included by getKEGGModelForOrganism (using HMMs)

98. decanoyl-[acp]:NADP+ trans-2-oxidoreductase (reversible), EC 1.3.1.10, 1.3.1.39, 1.3.1.104, 1.3.1.-
   NADPH + H+ + trans-Dec-2-enoyl-[acp] -> NADP+ + Decanoyl-[acp]  (cytosol)
   Genes: IB49_12935
   Note: Included by getKEGGModelForOrganism (using HMMs)

99. decanoyl-[acp]:NADP+ trans-2-oxidoreductase, EC 1.3.1.10, 1.3.1.39, 1.3.1.104, 1.3.1.-
   NADP+ + Decanoyl-[acp] -> NADPH + H+ + trans-Dec-2-enoyl-[acp]  (cytosol)
   Genes: IB49_14495
   Note: Included by getKEGGModelForOrganism (using HMMs)

100. decanoyl-[acp]:NADP+ trans-2-oxidoreductase (reversible), EC 1.3.1.10, 1.3.1.39, 1.3.1.104, 1.3.1.-
   NADPH + H+ + trans-Dec-2-enoyl-[acp] -> NADP+ + Decanoyl-[acp]  (cytosol)
   Genes: IB49_14495
   Note: Included by getKEGGModelForOrganism (using HMMs)

101. decenoyl-[acyl-carrier-protein] Delta2-trans-Delta3-cis-isomerase, EC 5.3.3.14
   trans-Dec-2-enoyl-[acp] -> cis-Dec-3-enoyl-[acp]  (cytosol)
   Genes: IB49_01445
   Note: Included by getKEGGModelForOrganism (using HMMs)

102. decenoyl-[acyl-carrier-protein] Delta2-trans-Delta3-cis-isomerase (reversible), EC 5.3.3.14
   cis-Dec-3-enoyl-[acp] -> trans-Dec-2-enoyl-[acp]  (cytosol)
   Genes: IB49_01445
   Note: Included by getKEGGModelForOrganism (using HMMs)

103. octanoyl-[acp]:NADP+ trans-2-oxidoreductase, EC 1.3.1.10, 1.3.1.39, 1.3.1.104, 1.3.1.-
   NADP+ + Octanoyl-[acp] -> NADPH + H+ + trans-Oct-2-enoyl-[acp]  (cytosol)
   Genes: IB49_12935
   Note: Included by getKEGGModelForOrganism (using HMMs)

104. (3R)-3-hydroxyoctanoyl-[acyl-carrier-protein] hydro-lyase (reversible), EC 2.3.1.85, 2.3.1.86, 2.3.1.-, 4.2.1.59
   H2O + trans-Oct-2-enoyl-[acp] -> (3R)-3-Hydroxyoctanoyl-[acyl-carrier protein]  (cytosol)
   Genes: IB49_09195
   Note: Included by getKEGGModelForOrganism (using HMMs)

105. (3R)-3-hydroxyoctanoyl-[acyl-carrier-protein]:NADP+ oxidoreductase, EC 1.1.1.100, 1.1.1.-, 2.3.1.85, 2.3.1.86
   NADP+ + (3R)-3-Hydroxyoctanoyl-[acyl-carrier protein] -> NADPH + H+ + 3-Oxooctanoyl-[acp]  (cytosol)
   Genes: IB49_16180
   Note: Included by getKEGGModelForOrganism (using HMMs)

106. (3R)-3-hydroxyoctanoyl-[acyl-carrier-protein]:NADP+ oxidoreductase (reversible), EC 1.1.1.100, 1.1.1.-, 2.3.1.85, 2.3.1.86
   NADPH + H+ + 3-Oxooctanoyl-[acp] -> NADP+ + (3R)-3-Hydroxyoctanoyl-[acyl-carrier protein]  (cytosol)
   Genes: IB49_16180
   Note: Included by getKEGGModelForOrganism (using HMMs)

107. (3R)-3-hydroxyoctanoyl-[acyl-carrier-protein]:NADP+ oxidoreductase, EC 1.1.1.100, 1.1.1.-, 2.3.1.85, 2.3.1.86
   NADP+ + (3R)-3-Hydroxyoctanoyl-[acyl-carrier protein] -> NADPH + H+ + 3-Oxooctanoyl-[acp]  (cytosol)
   Genes: IB49_05650
   Note: Included by getKEGGModelForOrganism (using HMMs)

108. (3R)-3-hydroxyoctanoyl-[acyl-carrier-protein]:NADP+ oxidoreductase (reversible), EC 1.1.1.100, 1.1.1.-, 2.3.1.85, 2.3.1.86
   NADPH + H+ + 3-Oxooctanoyl-[acp] -> NADP+ + (3R)-3-Hydroxyoctanoyl-[acyl-carrier protein]  (cytosol)
   Genes: IB49_05650
   Note: Included by getKEGGModelForOrganism (using HMMs)

109. (3R)-3-hydroxyoctanoyl-[acyl-carrier-protein]:NADP+ oxidoreductase, EC 1.1.1.100, 1.1.1.-, 2.3.1.85, 2.3.1.86
   NADP+ + (3R)-3-Hydroxyoctanoyl-[acyl-carrier protein] -> NADPH + H+ + 3-Oxooctanoyl-[acp]  (cytosol)
   Genes: IB49_05745
   Note: Included by getKEGGModelForOrganism (using HMMs)

110. (3R)-3-hydroxyoctanoyl-[acyl-carrier-protein]:NADP+ oxidoreductase (reversible), EC 1.1.1.100, 1.1.1.-, 2.3.1.85, 2.3.1.86
   NADPH + H+ + 3-Oxooctanoyl-[acp] -> NADP+ + (3R)-3-Hydroxyoctanoyl-[acyl-carrier protein]  (cytosol)
   Genes: IB49_05745
   Note: Included by getKEGGModelForOrganism (using HMMs)

111. (3R)-3-hydroxyoctanoyl-[acyl-carrier-protein] hydro-lyase, EC 2.3.1.85, 2.3.1.86, 2.3.1.-, 4.2.1.59
   (3R)-3-Hydroxyoctanoyl-[acyl-carrier protein] -> H2O + trans-Oct-2-enoyl-[acp]  (cytosol)
   Genes: IB49_09195
   Note: Included by getKEGGModelForOrganism (using HMMs)

112. octanoyl-[acp]:NADP+ trans-2-oxidoreductase (reversible), EC 1.3.1.10, 1.3.1.39, 1.3.1.104, 1.3.1.-
   NADPH + H+ + trans-Oct-2-enoyl-[acp] -> NADP+ + Octanoyl-[acp]  (cytosol)
   Genes: IB49_12935
   Note: Included by getKEGGModelForOrganism (using HMMs)

113. octanoyl-[acp]:NADP+ trans-2-oxidoreductase, EC 1.3.1.10, 1.3.1.39, 1.3.1.104, 1.3.1.-
   NADP+ + Octanoyl-[acp] -> NADPH + H+ + trans-Oct-2-enoyl-[acp]  (cytosol)
   Genes: IB49_14495
   Note: Included by getKEGGModelForOrganism (using HMMs)

114. octanoyl-[acp]:NADP+ trans-2-oxidoreductase (reversible), EC 1.3.1.10, 1.3.1.39, 1.3.1.104, 1.3.1.-
   NADPH + H+ + trans-Oct-2-enoyl-[acp] -> NADP+ + Octanoyl-[acp]  (cytosol)
   Genes: IB49_14495
   Note: Included by getKEGGModelForOrganism (using HMMs)

115. hexanoyl-[acp]:NADP+ trans-2-oxidoreductase, EC 1.3.1.10, 1.3.1.39, 1.3.1.104, 1.3.1.-
   NADP+ + Hexanoyl-[acp] -> NADPH + H+ + trans-Hex-2-enoyl-[acp]  (cytosol)
   Genes: IB49_12935
   Note: Included by getKEGGModelForOrganism (using HMMs)

116. (3R)-3-hydroxybutanoyl-[acyl-carrier-protein] hydro-lyase (reversible), EC 2.3.1.85, 2.3.1.86, 2.3.1.-, 4.2.1.59
   H2O + trans-Hex-2-enoyl-[acp] -> (R)-3-Hydroxyhexanoyl-[acp]  (cytosol)
   Genes: IB49_09195
   Note: Included by getKEGGModelForOrganism (using HMMs)

117. (3R)-3-hydroxyhexanoyl-[acyl-carrier-protein]:NADP+ oxidoreductase, EC 1.1.1.100, 1.1.1.-, 2.3.1.85, 2.3.1.86
   NADP+ + (R)-3-Hydroxyhexanoyl-[acp] -> NADPH + H+ + 3-Oxohexanoyl-[acp]  (cytosol)
   Genes: IB49_16180
   Note: Included by getKEGGModelForOrganism (using HMMs)

118. (3R)-3-hydroxyhexanoyl-[acyl-carrier-protein]:NADP+ oxidoreductase (reversible), EC 1.1.1.100, 1.1.1.-, 2.3.1.85, 2.3.1.86
   NADPH + H+ + 3-Oxohexanoyl-[acp] -> NADP+ + (R)-3-Hydroxyhexanoyl-[acp]  (cytosol)
   Genes: IB49_16180
   Note: Included by getKEGGModelForOrganism (using HMMs)

119. (3R)-3-hydroxyhexanoyl-[acyl-carrier-protein]:NADP+ oxidoreductase, EC 1.1.1.100, 1.1.1.-, 2.3.1.85, 2.3.1.86
   NADP+ + (R)-3-Hydroxyhexanoyl-[acp] -> NADPH + H+ + 3-Oxohexanoyl-[acp]  (cytosol)
   Genes: IB49_05650
   Note: Included by getKEGGModelForOrganism (using HMMs)

120. (3R)-3-hydroxyhexanoyl-[acyl-carrier-protein]:NADP+ oxidoreductase (reversible), EC 1.1.1.100, 1.1.1.-, 2.3.1.85, 2.3.1.86
   NADPH + H+ + 3-Oxohexanoyl-[acp] -> NADP+ + (R)-3-Hydroxyhexanoyl-[acp]  (cytosol)
   Genes: IB49_05650
   Note: Included by getKEGGModelForOrganism (using HMMs)

121. (3R)-3-hydroxyhexanoyl-[acyl-carrier-protein]:NADP+ oxidoreductase, EC 1.1.1.100, 1.1.1.-, 2.3.1.85, 2.3.1.86
   NADP+ + (R)-3-Hydroxyhexanoyl-[acp] -> NADPH + H+ + 3-Oxohexanoyl-[acp]  (cytosol)
   Genes: IB49_05745
   Note: Included by getKEGGModelForOrganism (using HMMs)

122. (3R)-3-hydroxyhexanoyl-[acyl-carrier-protein]:NADP+ oxidoreductase (reversible), EC 1.1.1.100, 1.1.1.-, 2.3.1.85, 2.3.1.86
   NADPH + H+ + 3-Oxohexanoyl-[acp] -> NADP+ + (R)-3-Hydroxyhexanoyl-[acp]  (cytosol)
   Genes: IB49_05745
   Note: Included by getKEGGModelForOrganism (using HMMs)

123. (3R)-3-hydroxybutanoyl-[acyl-carrier-protein] hydro-lyase, EC 2.3.1.85, 2.3.1.86, 2.3.1.-, 4.2.1.59
   (R)-3-Hydroxyhexanoyl-[acp] -> H2O + trans-Hex-2-enoyl-[acp]  (cytosol)
   Genes: IB49_09195
   Note: Included by getKEGGModelForOrganism (using HMMs)

124. hexanoyl-[acp]:NADP+ trans-2-oxidoreductase (reversible), EC 1.3.1.10, 1.3.1.39, 1.3.1.104, 1.3.1.-
   NADPH + H+ + trans-Hex-2-enoyl-[acp] -> NADP+ + Hexanoyl-[acp]  (cytosol)
   Genes: IB49_12935
   Note: Included by getKEGGModelForOrganism (using HMMs)

125. hexanoyl-[acp]:NADP+ trans-2-oxidoreductase, EC 1.3.1.10, 1.3.1.39, 1.3.1.104, 1.3.1.-
   NADP+ + Hexanoyl-[acp] -> NADPH + H+ + trans-Hex-2-enoyl-[acp]  (cytosol)
   Genes: IB49_14495
   Note: Included by getKEGGModelForOrganism (using HMMs)

126. hexanoyl-[acp]:NADP+ trans-2-oxidoreductase (reversible), EC 1.3.1.10, 1.3.1.39, 1.3.1.104, 1.3.1.-
   NADPH + H+ + trans-Hex-2-enoyl-[acp] -> NADP+ + Hexanoyl-[acp]  (cytosol)
   Genes: IB49_14495
   Note: Included by getKEGGModelForOrganism (using HMMs)

Subsystem: Fatty acid biosynthesis